Path2Models BMID000000142241: D-Alanine metabolism
Organism: Leptospirillum ferriphilum (strain ML-04)
2 reactions and 2 genes.
The model assigns no subsystems; reactions are grouped by the KEGG pathway of their KEGG reaction, so a group may be only a fragment of its pathway. Arrows are two-way because the pipeline did not curate directions.

- H(+) + D-alanyl-D-alanine + ADP + phosphate <=> 2 D-alanine zwitterion + ATP in the intracellular. D-alanine:D-alanine ligase (ADP-forming) (EC 6.3.2.4), encoded by LFML04_0843.
- D-alanine zwitterion <=> L-alanine zwitterion in the intracellular. alanine racemase (EC 5.1.1.1), encoded by LFML04_2348.